# Cardiolipin Biosynthesis CL(18:0/18:2(9Z,12Z)/18:2(9Z,12Z)/20:4(8Z,11Z,14Z,17Z)) (SMP0084583, PW085601)

Organism: Caenorhabditis elegans
Category: Metabolite Pathway / Metabolic

## Description
Cardiolipin (CL) is an important component of the inner mitochondrial membrane where it constitutes about 20% of the total lipid composition. It is essential for the optimal function of numerous enzymes that are involved in mitochondrial energy metabolism (Wikipedia). Cardiolipin biosynthesis occurs mainly in the mitochondria, but there also exists an alternative synthesis route for CDP-diacylglycerol that takes place in the endoplasmic reticulum. This second route may supplement this pathway. All membrane-localized enzymes are coloured dark green in the image. First, dihydroxyacetone phosphate (or glycerone phosphate) from glycolysis is used by the cytosolic enzyme glycerol-3-phosphate dehydrogenase [NAD(+)] to synthesize sn-glycerol 3-phosphate. Second, the mitochondrial outer membrane enzyme glycerol-3-phosphate acyltransferase esterifies an acyl-group to the sn-1 position of sn-glycerol 3-phosphate to form 1-acyl-sn-glycerol 3-phosphate (lysophosphatidic acid or LPA). Third, the enzyme 1-acyl-sn-glycerol-3-phosphate acyltransferase converts LPA into phosphatidic acid (PA or 1,2-diacyl-sn-glycerol 3-phosphate) by esterifying an acyl-group to the sn-2 position of the glycerol backbone. PA is then transferred to the inner mitochondrial membrane to continue cardiolipin synthesis. Fourth, magnesium-dependent phosphatidate cytidylyltransferase catalyzes the conversion of PA into CDP-diacylglycerol. Fifth, CDP-diacylglycerol--glycerol-3-phosphate 3-phosphatidyltransferase synthesizes phosphatidylglycerophosphate (PGP). Sixth, phosphatidylglycerophosphatase and protein-tyrosine phosphatase dephosphorylates PGP to form phosphatidylglycerol (PG). Last, cardiolipin synthase catalyzes the synthesis of cardiolipin by transferring a phosphatidyl group from a second CDP-diacylglycerol to PG.

## Reactions and transport
1. NADH + Dihydroxyacetone phosphate + Hydrogen Ion => NAD + Glycerol 3-phosphate; catalysed by Glycerol-3-phosphate dehydrogenase [NAD(+)], cytoplasmic (gpdh-2)
2. Stearoyl-CoA + Glycerol 3-phosphate => Coenzyme A + LPA(18:0/0:0); catalysed by Probable glycerol-3-phosphate acyltransferase, mitochondrial (acl-6)
3. Linoleoyl-CoA + LPA(18:0/0:0) => Coenzyme A + PA(18:0/18:2(9Z,12Z)); catalysed by Putative 1-acyl-sn-glycerol-3-phosphate acyltransferase acl-1 (acl-1)
4. Transport: PA(18:0/18:2(9Z,12Z)) [Mitochondrial Outer Membrane] => PA(18:0/18:2(9Z,12Z)) [Mitochondrial Inner Membrane]
5. Cytidine triphosphate + PA(18:0/18:2(9Z,12Z)) => CDP-DG(18:0/18:2(9Z,12Z)) + Pyrophosphate; catalysed by Phosphatidate cytidylyltransferase (cdgs-1); EC 2.7.7.41
6. CDP-DG(18:0/18:2(9Z,12Z)) + Glycerol 3-phosphate => Cytidine monophosphate + PGP(18:0/18:2(9Z,12Z)); catalysed by CDP-diacylglycerol--glycerol-3-phosphate 3-phosphatidyltransferase (pgs-1); EC 2.7.8.5
7. Water + PGP(18:0/18:2(9Z,12Z)) => PG(18:0/18:2(9Z,12Z)) + Phosphate; catalysed by Uncharacterized protein (F13D11.3)
8. PG(18:0/18:2(9Z,12Z)) + CDP-DG(18:2(9Z,12Z)/20:4(8Z,11Z,14Z,17Z)) => Cytidine monophosphate + CL(18:0/18:2(9Z,12Z)/18:2(9Z,12Z)/20:4(8Z,11Z,14Z,17Z)); catalysed by Probable cardiolipin synthase (CMP-forming) (crls-1)

## Linked pathways
Glycolysis via Dihydroxyacetone phosphate

## Proteins
Probable glycerol-3-phosphate dehydrogenase 2 (gpdh-2, P34517); Probable cardiolipin synthase (CMP-forming) (crls-1, O01916); Uncharacterized protein (F13D11.3, Q19388); CDP-diacylglycerol--glycerol-3-phosphate 3-phosphatidyltransferase (pgs-1, Q9BL79); Phosphatidate cytidylyltransferase (cdgs-1, P53439); Putative 1-acyl-sn-glycerol-3-phosphate acyltransferase acl-1 (acl-1, Q93841); Probable glycerol-3-phosphate acyltransferase, mitochondrial (acl-6, Q22949)

## Metabolites
CDP-DG(18:0/18:2(9Z,12Z)); CDP-DG(18:2(9Z,12Z)/20:4(8Z,11Z,14Z,17Z)); CL(18:0/18:2(9Z,12Z)/18:2(9Z,12Z)/20:4(8Z,11Z,14Z,17Z)); Coenzyme A; Cytidine monophosphate; Cytidine triphosphate; Dihydroxyacetone phosphate; Glycerol 3-phosphate; Hydrogen Ion; LPA(18:0/0:0); Linoleoyl-CoA; NAD; NADH; PA(18:0/18:2(9Z,12Z)); PG(18:0/18:2(9Z,12Z)); PGP(18:0/18:2(9Z,12Z)); Phosphate; Pyrophosphate; Stearoyl-CoA; Water

## References
PMID 22409430, PMID 28978773, PMID 26121959, PMID 7906398, PMID 9851916, PMID 24449268